The Consensus Genome-Scale Metabolic Model of Yeast (hongzhonglu/digital_cell_course): Thiamine metabolism
Organism: Saccharomyces cerevisiae S288C
8 reactions and 5 genes.

1. 4-amino-5-hydroxymethyl-2-methylpyrimidine synthetase
   5'-phosphoribosyl-5-aminoimidazole => 4-amino-5-hydroxymethyl-2-methylpyrimidine + glycolaldehyde + H+ + phosphate  (cytoplasm)
   Genes: THI5
   Note: model.S(601,2491) curated (PR #222)

2. hydroxymethylpyrimidine kinase (ATP), EC 2.7.1.49, 2.7.4.7
   4-amino-5-hydroxymethyl-2-methylpyrimidine + ATP => 4-amino-2-methyl-5-phosphomethylpyrimidine + ADP + H+  (cytoplasm)
   Genes: THI20 or THI21 or THI22

3. phosphomethylpyrimidine kinase, EC 2.7.1.49, 2.7.4.7
   4-amino-2-methyl-5-phosphomethylpyrimidine + ATP => 4-amino-2-methyl-5-diphosphomethylpyrimidine + ADP  (cytoplasm)
   Genes: THI20 or THI21 or THI22
   Evidence: PMID 10383756

4. thiamine-phosphate diphosphorylase, EC 2.5.1.3, 2.7.1.50
   4-amino-2-methyl-5-diphosphomethylpyrimidine + 4-methyl-5-(2-phosphonooxyethyl)thiazole + H+ => diphosphate + TMP  (cytoplasm)
   Genes: THI6

5. thiamine-phosphate kinase
   ATP + TMP => ADP + TDP  (cytoplasm)

6. thiaminase
   H2O + thiamine => 4-amino-5-hydroxymethyl-2-methylpyrimidine + 5-(2-hydroxyethyl)-4-methylthiazole + H+  (cytoplasm)

7. thiazole phosphate synthesis (ribose 5-phosphate)
   H+ + L-cysteine + L-glycine + O-acetyl-L-homoserine + ribose-5-phosphate => 4-methyl-5-(2-phosphonooxyethyl)thiazole + acetate + ammonium + carbon dioxide + gamma-aminobutyrate + 3 H2O + pyruvate  (cytoplasm)

8. thiazole phosphate synthesis (xylulose 5-phosphate)
   D-xylulose 5-phosphate + H+ + L-cysteine + L-glycine + O-acetyl-L-homoserine => 4-methyl-5-(2-phosphonooxyethyl)thiazole + acetate + ammonium + carbon dioxide + gamma-aminobutyrate + 3 H2O + pyruvate  (cytoplasm)